One subsystem of SRR9275468.asm1 (Gibbons-Lab/2021_microbiome_course_data), a genome-scale metabolic model of an organism or community that the file does not name: 21 reactions and 7 genes.
The model file names no subsystems; reactions are grouped by the subsystem or pathway that their identifiers have in BiGG, VMH, KEGG or MetaCyc, so a group may be only a fragment of its pathway.

reaction | equation | compartment | EC | gene rule | PMID
DATP:uridine 5'-phosphotransferase | DATP + Uridine → DADP + H+ + UMP | cytosol | 2.7.1.48 | k79_366_40 | -
DCMP deaminase | DCMP + H2O + H+ → DUMP + Ammonium | cytosol | 3.5.4.12 | k79_429_8 | -
DGTP:uridine 5'-phosphotransferase | DGTP + Uridine → DGDP + H+ + UMP | cytosol | 2.7.1.48 | k79_366_40 | -
Dihydropyrimidinase | 5,6-dihydrouracil + H2O → N-Carbamoyl-beta-alanine + H+ | cytosol | 3.5.2.2 | k79_327_66 | -
Beta-ureidopropionase | N-Carbamoyl-beta-alanine + H2O + 2 H+ → Beta-Alanine + CO2 + Ammonium | cytosol | 3.5.1.6 | k79_197_7 | -
DTTP:uridine 5'-phosphotransferase | DTTP + Uridine → DTDP + H+ + UMP | cytosol | 2.7.1.48 | k79_366_40 | -
Pyrimidine-nucleoside phosphorylase (cytosine) | Cytosine + Alpha-D-Ribose 1-phosphate ⇌ Cytidine + Phosphate | cytosol | 2.4.2.2 | - | -
DATP:cytidine 5'-phosphotransferase | Cytidine + DATP → CMP + DADP + H+ | cytosol | 2.7.1.48 | k79_366_40 | -
DCTP:cytidine 5'-phosphotransferase | Cytidine + DCTP → CMP + DCDP + H+ | cytosol | 2.7.1.48 | k79_366_40 | -
DGTP:cytidine 5'-phosphotransferase | Cytidine + DGTP → CMP + DGDP + H+ | cytosol | 2.7.1.48 | k79_366_40 | -
DTTP:cytidine 5'-phosphotransferase | Cytidine + DTTP → CMP + DTDP + H+ | cytosol | 2.7.1.48 | k79_366_40 | -
DUTP:cytidine 5'-phosphotransferase | Cytidine + DUTP ⇌ CMP + DUDP + H+ | cytosol | 2.7.1.48 | k79_366_40 | -
ITP:cytidine 5'-phosphotransferase | Cytidine + ITP → CMP + H+ + IDP | cytosol | 2.7.1.48 | k79_135_10 or k79_366_40 | -
Pyruvate kinase(5) | H+ + IDP + Phosphoenolpyruvate → ITP + Pyruvate | cytosol | 2.7.1.40 | k79_227_17 | -
Uridine kinase (ITP:Uridine) | ITP + Uridine → H+ + IDP + UMP | cytosol | 2.7.1.48 | k79_135_10 or k79_366_40 | -
UTP:cytidine 5'-phosphotransferase | Cytidine + UTP → CMP + H+ + UDP | cytosol | 2.7.1.48 | k79_366_40 | -
RNTR3_2 | CTP + Reduced FMN → DCTP + FMN C17H19N4O9P + H2O | cytosol | - | k79_356_18 | -
DCTP:uridine 5'-phosphotransferase | DCTP + Uridine → DCDP + H+ + UMP | cytosol | 2.7.1.48 | k79_366_40 | -
RNTR4_2 | Reduced FMN + UTP → DUTP + FMN C17H19N4O9P + H2O | cytosol | - | k79_356_18 | -
DUTP:uridine 5'-phosphotransferase | DUTP + Uridine → DUDP + H+ + UMP | cytosol | 2.7.1.48 | k79_366_40 | -
UTP:uridine 5'-phosphotransferase | Uridine + UTP → H+ + UDP + UMP | cytosol | 2.7.1.48 | k79_366_40 | -

Genes: k79_197_7, k79_366_40, k79_429_8, k79_327_66, k79_135_10, k79_227_17, k79_356_18

Subsystem: Pyrimidine metabolism